Energy Metabolism in an organism or community that the file does not name
Subsystem of iHN637_Fructose (FrekMown/chemocobra), a genome-scale metabolic model of an organism or community that the file does not name. It holds 5 reactions and 21 genes.
The model file names no subsystems; reactions are grouped by the subsystem or pathway that their identifiers have in BiGG, VMH, KEGG or MetaCyc, so a group may be only a fragment of its pathway.

1. Ferredoxin : nadp reductase (FRNDPR2r)
   Ferredoxin (reduced form 4:2) + H+ + NADH + 2 NADP+ <-> Ferredoxin (oxidized form 4:2) + NAD+ + 2 NADPH  (cytosol)
   Genes: CLJU_RS18335

2. Ferredoxin NADPH linked hydrogenase (HYDFDN2r)
   Ferredoxin (oxidized form 4:2) + 2 Hydrogen + NADP+ <-> Ferredoxin (reduced form 4:2) + 3 H+ + NADPH  (cytosol)
   Genes: (CLJU_RS07205 and CLJU_RS07210 and CLJU_RS07215) or (CLJU_RS03460 and CLJU_RS03465 and CLJU_RS03470 and CLJU_RS03475 and CLJU_RS03480)

3. Ferredoxin NADH linked hydrogenase (HYDFDN)
   Ferredoxin (reduced form 4:2) + 3 H+ + NADH -> Ferredoxin (oxidized form 4:2) + 2 Hydrogen + NAD+  (cytosol)
   Genes: (CLJU_RS03460 and CLJU_RS03465 and CLJU_RS03470 and CLJU_RS03475 and CLJU_RS03480) or (CLJU_RS07205 and CLJU_RS07210 and CLJU_RS07215) Closed in the default model.

4. Hydrogenase (menaquinone8: 2 protons) (HYD2)
   Hydrogen [cytosol] + 2 H+ [cytosol] + Menaquinone 8 [cytosol] -> 2 H+ [extracellular space] + Menaquinol 8 [cytosol]
   Genes: (CLJU_RS14130 and CLJU_c28650 and CLJU_RS14140 and CLJU_RS14145) and (CLJU_RS11345 and CLJU_RS11350 and CLJU_RS11355 and CLJU_RS11360)

5. Official Name Ferredoxin hydrogenase (HYDFDi)
   Ferredoxin (reduced form 4:2) + 2 H+ -> Ferredoxin (oxidized form 4:2) + Hydrogen  (cytosol)
   Genes: CLJU_RS18325 or (CLJU_RS08485 and CLJU_RS08480) or CLJU_RS09955 Closed in the default model.

Genes: CLJU_RS18335, CLJU_RS14130, CLJU_c28650, CLJU_RS14140, CLJU_RS14145, CLJU_RS11345, CLJU_RS11350, CLJU_RS11355, CLJU_RS11360, CLJU_RS03460, CLJU_RS03465, CLJU_RS03470, CLJU_RS03475, CLJU_RS03480, CLJU_RS07205, CLJU_RS07210, CLJU_RS07215, CLJU_RS18325, CLJU_RS08485, CLJU_RS08480, CLJU_RS09955